One subsystem of Path2Models BMID000000140694, a genome-scale metabolic model of Gemmatimonas aurantiaca (strain T-27 / DSM 14586 / JCM 11422 / NBRC 100505): 29 reactions and 49 genes.
The model assigns no subsystems; reactions are grouped by the KEGG pathway of their KEGG reaction, so a group may be only a fragment of its pathway. Arrows are two-way because the pipeline did not curate directions.

1. ATP:D-fructose-6-phosphate 1-phosphotransferase, EC 2.7.1.11
   H(+) + D-fructofuranose 1,6-bisphosphate(4-) + ADP <=> ATP + beta-D-fructofuranose 6-phosphate(2-)  (intracellular)
   Genes: GAU_2768 or GAU_1456 or MetaCyc_GI3W_2821_MONOMER

2. D-Fructose-1,6-bisphosphate 1-phosphohydrolase, EC 3.1.3.11
   H2O + D-fructofuranose 1,6-bisphosphate(4-) <=> beta-D-fructofuranose 6-phosphate(2-) + phosphate  (intracellular)
   Genes: GAU_1456 or GAU_2768 or MetaCyc_GI3W_1476_MONOMER

3. O-phospho-L-serine phosphohydrolase, EC 3.1.3.2, 3.1.3.26, 3.1.3.3, 3.1.3.8
   H2O + O-phospho-L-serine <=> L-serine + phosphate  (intracellular)
   Genes: GAU_0193

4. L-Serine:glyoxylate aminotransferase, EC 2.6.1.45
   L-serine + glyoxylate <=> glycine + 3-hydroxypyruvate  (intracellular)
   Genes: GAU_3795 or GAU_1295 or MetaCyc_GI3W_3848_MONOMER

5. 5,10-Methylenetetrahydrofolate:glycine hydroxymethyltransferase, EC 2.1.2.1
   (6R)-5,10-methylenetetrahydrofolate + H2O + glycine <=> L-serine + (6S)-5,6,7,8-tetrahydrofolate  (intracellular)
   Genes: GAU_1295 or GAU_2499 or MetaCyc_GI3W_1311_MONOMER

6. 5,10-methylenetetrahydromethanopterin:glycine hydroxymethyltransferase, EC 2.1.2.-, 2.1.2.1
   H2O + glycine + 5,10-methylenetetrahydromethanopterin(3-) <=> L-serine + 5,6,7,8-tetrahydromethanopterin(3-)  (intracellular)
   Genes: GAU_1295

7. D-Glycerate:NAD+ 2-oxidoreductase, EC 1.1.1.26, 1.1.1.29, 1.1.1.79, 1.1.1.81
   H(+) + NADH(2-) + 3-hydroxypyruvate <=> D-glycerate + NAD(+)  (intracellular)
   Genes: GAU_2625

8. ATP:(R)-glycerate 2-phosphotransferase, EC 2.7.1.165, 2.7.1.31
   H(+) + 2-phospho-D-glycerate + ADP <=> D-glycerate + ATP  (intracellular)
   Genes: MetaCyc_GI3W_2676_MONOMER

9. (S)-malate:NAD+ oxidoreductase, EC 1.1.1.299, 1.1.1.37, 1.1.1.38
   H(+) + NADH(2-) + oxaloacetate <=> NAD(+) + (S)-malate  (intracellular)
   Genes: GAU_1670 or MetaCyc_GI3W_1699_MONOMER

10. (S)-Malate:CoA ligase (ADP-forming), EC 6.2.1.9
   CoA + ATP + (S)-malate <=> (S)-malyl-CoA + ADP + phosphate  (intracellular)
   Genes: MetaCyc_GI3W_1675_MONOMER

11. (3S)-3-carboxy-3-hydroxypropanoyl-CoA glyoxylate-lyase (acetyl-CoA-forming), EC 4.1.3.24
   acetyl-CoA(4-) + glyoxylate <=> (S)-malyl-CoA  (intracellular)

12. 3-Phospho-D-glycerate:NAD+ 2-oxidoreductase, EC 1.1.1.95
   H(+) + NADH(2-) + 3-phospho-hydroxypyruvate <=> 3-phospho-D-glycerate + NAD(+)  (intracellular)
   Genes: GAU_0195 or MetaCyc_GI3W_196_MONOMER

13. 2-Phospho-D-glycerate 2,3-phosphomutase, EC 5.4.2.1, 5.4.2.4
   3-phospho-D-glycerate <=> 2-phospho-D-glycerate  (intracellular)
   Genes: GAU_0486 or GAU_2458 or MetaCyc_GI3W_488_MONOMER or MetaCyc_GI3W_2509_MONOMER

14. 2-phospho-D-glycerate hydro-lyase (phosphoenolpyruvate-forming), EC 4.2.1.11
   H2O + phosphoenolpyruvate <=> 2-phospho-D-glycerate  (intracellular)
   Genes: GAU_1301 or MetaCyc_GI3W_1317_MONOMER

15. Formate:NAD+ oxidoreductase, EC 1.2.1.2
   formate + NAD(+) <=> NADH(2-) + CO(2)  (intracellular)
   Genes: GAU_2383 or GAU_2384 or GAU_2385 or GAU_2387 or MetaCyc_GI3W_2434_MONOMER or MetaCyc_GI3W_2435_MONOMER or MetaCyc_GI3W_2436_MONOMER or MetaCyc_GI3W_2438_MONOMER

16. phosphate:oxaloacetate carboxy-lyase (adding phosphate;phosphoenolpyruvate-forming), EC 4.1.1.31
   H(+) + oxaloacetate + phosphate <=> CO(2) + H2O + phosphoenolpyruvate  (intracellular)
   Genes: GAU_3748 or GAU_2166

17. pyruvate:ferredoxin 2-oxidoreductase (CoA-acetylating), EC 1.2.7.-, 1.2.7.1
   H(+) + CO(2) + reduced ferredoxin + acetyl-CoA(4-) <=> CoA + oxidized ferredoxin + pyruvate  (intracellular)
   Genes: GAU_0476 or GAU_0745 or GAU_0748 or GAU_0749 or GAU_0750

18. ATP:pyruvate,water phosphotransferase, EC 2.7.9.2
   H2O + pyruvate + ATP <=> 2 H(+) + AMP + phosphoenolpyruvate + phosphate  (intracellular)
   Genes: GAU_1104

19. formate:NADP+ oxidoreductase, EC 1.2.1.2, 1.2.1.43
   formate + NADP(+) <=> CO(2) + NADPH  (intracellular)
   Genes: GAU_2383 or GAU_2384 or GAU_2385 or GAU_2387

20. methanol:NAD+ oxidoreductase, EC 1.1.1.244
   H(+) + NADH(2-) + formaldehyde <=> methanol + NAD(+)  (intracellular)
   Genes: GAU_3319

21. Methanol:oxygen oxidereductase, EC 1.1.3.13
   hydrogen peroxide + formaldehyde <=> methanol + dioxygen  (intracellular)
   Genes: GAU_3319

22. methanol:ferricytochrome-c oxidoreductase, EC 1.1.2.7
   2 H(+) + 2 ferrocytochrome c + formaldehyde <=> methanol + 2 ferricytochrome c  (intracellular)
   Genes: GAU_3319

23. acetyl-CoA:phosphate acetyltransferase, EC 2.3.1.8
   CoA + acetyl phosphate(2-) <=> acetyl-CoA(4-) + phosphate  (intracellular)
   Genes: GAU_1886 or MetaCyc_GI3W_1920_MONOMER

24. Acetate:CoA ligase (AMP-forming), EC 6.2.1.1
   diphosphate(3-) + AMP + acetyl-CoA(4-) <=> CoA + acetate + ATP  (intracellular)
   Genes: GAU_2600 or MetaCyc_GI3W_2651_MONOMER

25. ATP:acetate phosphotransferase, EC 2.7.2.1, 2.7.2.15
   acetyl phosphate(2-) + ADP <=> acetate + ATP  (intracellular)
   Genes: GAU_2221 or MetaCyc_GI3W_2270_MONOMER

26. (R)-2-phospho-3-sulfolactate phosphohydrolase, EC 3.1.3.71
   (2R)-2-O-phosphonato-3-sulfonatolactate(4-) + H2O <=> (R)-3-sulfolactate + phosphate  (intracellular)
   Genes: GAU_1922 or MetaCyc_GI3W_1958_MONOMER

27. D-fructose-1,6-bisphosphate D-glyceraldehyde-3-phosphate-lyase (glycerone-phosphate-forming), EC 4.1.2.13
   D-fructofuranose 1,6-bisphosphate(4-) <=> D-glyceraldehyde 3-phosphate + glycerone phosphate  (intracellular)
   Genes: MetaCyc_GI3W_1119_MONOMER

28. S-(hydroxymethyl)glutathione synthase, EC 4.4.1.22
   formaldehyde + glutathione <=> S-(hydroxymethyl)glutathione(1-)  (intracellular)

29. 3-Phosphoserine:2-oxoglutarate aminotransferase, EC 2.6.1.52
   2-oxoglutarate + O-phospho-L-serine <=> 3-phospho-hydroxypyruvate + L-glutamate  (intracellular)

Subsystem: Methane metabolism